One subsystem of KBase model GCF_000270245.1, a genome-scale metabolic model of Microlunatus phosphovorus NM-1: 16 reactions.
The model file names no subsystems; reactions are grouped by the subsystem or pathway that their identifiers have in BiGG, VMH, KEGG or MetaCyc, so a group may be only a fragment of its pathway.

reaction | equation | compartment | EC | gene rule | PMID
D-glycero-beta-D-manno-heptose-7-phosphate aldose-ketose-isomerase | Sedoheptulose7-phosphate -> D-Glycero-D-manno-heptose7-phosphate | cytosol | 5.3.1.28 | - | -
ATP:D-glycero-beta-D-manno-heptose 7-phosphate 1-phosphotransferase | ATP + D-Glycero-D-manno-heptose7-phosphate -> ADP + H+ + D-Glycero-D-manno-heptose1-7-bisphosphate | cytosol | 2.7.1.167 | - | -
D-glycero-beta-D-manno-heptose 1,7-bisphosphate 7-phosphohydrolase | H2O + D-Glycero-D-manno-heptose1-7-bisphosphate -> Phosphate + D-Glycero-D-manno-heptose1-phosphate | cytosol | 3.1.3.82 | - | -
ATP:D-glycero-beta-D-manno-heptose 1-phosphate adenylyltransferase | ATP + D-Glycero-D-manno-heptose1-phosphate -> PPi + ADP-D-glycero-D-manno-heptose | cytosol | 2.7.7.70 | - | -
ADP-D-glycero-D-manno-heptose 6-epimerase | ADP-D-glycero-D-manno-heptose -> ADP-L-glycero-D-manno-heptose | cytosol | 5.1.3.20 | - | -
CTP:3-deoxy-D-manno-octulosonate cytidylyltransferase | CTP + KDO -> PPi + H+ + CMP-KDO | cytosol | 2.7.7.38 | - | -
CMP-3-deoxy-D-manno-oct-2-ulosonate:lipid IVA 3-deoxy-D-manno-oct-2-ulosonate transferase | CMP-KDO + Lipid IV(A) -> CMP + H+ + KDO-lipid IV(A) | cytosol | 2.4.99.12 | - | -
CMP-3-deoxy-D-manno-oct-2-ulosonate:(KDO)-lipid IVA 3-deoxy-D-manno-oct-2-ulosonate transferase | CMP-KDO + KDO-lipid IV(A) -> CMP + H+ + kdo2-lipid iva | cytosol | 2.4.99.13 | - | -
Endotoxin Synthesis (lauroyl transferase) | kdo2-lipid iva + Dodecanoyl-ACP -> Lauroyl-KDO2-lipid IV(A) + ACP | cytosol | 2.3.1.-, 2.3.1.241 | - | -
Endotoxin Synthesis (myristoyl transferase) | Lauroyl-KDO2-lipid IV(A) + Myristoyl-ACP -> kdo2-lipid a + ACP | cytosol | 2.3.1.- | - | -
(R)-3-Hydroxytetradecanoly-[acyl-carrier-protein]:UDP-N-acetyl-glucosamine 3-O-(3-hydroxytetradecanoyl)transferase | UDP-N-acetylglucosamine + H+ + HMA -> UDP-3-O-(beta-hydroxymyristoyl)-N-acetylglucosamine + ACP | cytosol | 2.3.1.129 | - | -
UDP-3-O-[(3R)-3-hydroxymyristoyl]-N-acetylglucosamine amidohydrolase | H2O + UDP-3-O-(beta-hydroxymyristoyl)-N-acetylglucosamine -> Acetate + UDP-3-O-(beta-hydroxymyristoyl)-D-glucosamine | cytosol | 3.5.1.108 | - | -
(3R)-3-hydroxymyristoyl-[acyl-carrier protein]:UDP-3-O-[(3R)-3-hydroxymyristoyl]-alpha-D-glucosamine N-acetyltransferase | UDP-3-O-(beta-hydroxymyristoyl)-D-glucosamine + HMA -> UDP-2,3-bis(3-hydroxytetradecanoyl)glucosamine + ACP | cytosol | 2.3.1.191 | - | -
UDP-2,3-bis(3-hydroxytetradecanoyl)glucosamine:2,3-bis-(3-hydroxytetradecanoyl)-alpha-D-glucosaminyl-1-phosphate 2,3-bis(3-hydroxytetradecanoyl)-glucosaminyltransferase | UDP-2,3-bis(3-hydroxytetradecanoyl)glucosamine + Lipid X -> UDP + Lipid A disaccharide | cytosol | 2.4.1.182 | - | -
ATP:2,3,2',3'-tetrakis(3-hydroxytetradecanoyl)-D-glucosaminyl-beta-D-1,6-glucosaminyl-alpha-phosphate 4-O'-phosphotransferase | ATP + Lipid A disaccharide -> ADP + H+ + Lipid IV(A) | cytosol | 2.7.1.130 | - | -
UDP-2,3-bis[(3R)-3-hydroxymyristoyl]-alpha-D-glucosamine 2,3-bis[(3R)-3-hydroxymyristoyl]-beta-D-glucosaminyl 1-phosphate phosphohydrolase | H2O + UDP-2,3-bis(3-hydroxytetradecanoyl)glucosamine -> 2 H+ + UMP + Lipid X | cytosol | 3.6.1.54 | - | -

Subsystem: Lipopolysaccharide biosynthesis